Lysine biosynthesis in Saccharomyces cerevisiae S288C
Subsystem of The Consensus Genome-Scale Metabolic Model of Yeast (ankueken/concordant_complexes), a genome-scale metabolic model of Saccharomyces cerevisiae S288C. It holds 16 reactions and 15 genes.

- ATP + L-aspartate → 4-phospho-L-aspartate + ADP in the cytoplasm. aspartate kinase, encoded by HOM3 [YER052C].
- 4-phospho-L-aspartate + H+ + NADPH → L-aspartate 4-semialdehyde + NADP(+) + phosphate in the cytoplasm. aspartate-semialdehyde dehydrogenase, encoded by HOM2 [YDR158W].
- H+ + L-aspartate 4-semialdehyde + NADH → L-homoserine + NAD in the cytoplasm. homoserine dehydrogenase (NADH), encoded by HOM6 [YJR139C].
- H+ + L-aspartate 4-semialdehyde + NADPH → L-homoserine + NADP(+) in the cytoplasm. homoserine dehydrogenase (NADP), encoded by HOM6 [YJR139C].
- 2-oxoglutarate + acetyl-CoA + H2O → coenzyme A + H+ + homocitrate in the nucleus. homocitrate synthase, encoded by LYS21 [YDL131W] or LYS20 [YDL182W]. NOTES: MetaNetX ID curated (PR #220)
- 2-oxoglutarate + acetyl-CoA + H2O → coenzyme A + H+ + homocitrate in the mitochondrion. homocitrate synthase, encoded by LYS21 [YDL131W] or LYS20 [YDL182W]. NOTES: MetaNetX ID curated (PR #220)
- homocitrate ⇌ but-1-ene-1,2,4-tricarboxylic acid + H2O in the mitochondrion. 2-methylcitrate dehydratase, encoded by LYS4 [YDR234W]. NOTES: MetaNetX ID curated (PR #220)
- but-1-ene-1,2,4-tricarboxylic acid + H2O ⇌ homoisocitrate in the mitochondrion. homoacontinate hydratase, encoded by ACO2 [YJL200C] or LYS4 [YDR234W].
- homoisocitrate + NAD → 2-oxoadipic acid + carbon dioxide + NADH in the mitochondrion. homoisocitrate dehydrogenase, encoded by LYS12 [YIL094C]. NOTES: model.S(606,430) curated (PR #222)
- 2-oxoadipic acid + L-glutamate ⇌ 2-oxoglutarate + L-2-aminoadipate in the cytoplasm. 2-aminoadipate transaminase, encoded by YER152C or ARO8 [YGL202W] or BNA3 [YJL060W].
- 2-oxoglutarate + L-phenylalanine ⇌ keto-phenylpyruvate + L-glutamate in the cytoplasm. phenylalanine transaminase, encoded by ARO8 [YGL202W]. NOTES: MetaNetX ID curated (PR #220)
- H+ + L-allysine + L-glutamate + NADPH → H2O + L-saccharopine + NADP(+) in the cytoplasm. saccharopine dehydrogenase (NADP, L-glutamate forming), encoded by LYS9 [YNR050C].
- H2O + L-saccharopine + NAD → 2-oxoglutarate + H+ + L-lysine + NADH in the cytoplasm. saccharopine dehydrogenase (NAD, L-lysine forming), encoded by LYS1 [YIR034C].
- 2-oxoglutarate + L-tryptophan → indole-3-pyruvate + L-glutamate in the cytoplasm. tryptophan transaminase, encoded by ARO8 [YGL202W].
- 3-(4-hydroxyphenyl)pyruvate + L-glutamate ⇌ 2-oxoglutarate + L-tyrosine in the cytoplasm. tyrosine transaminase, encoded by ARO8 [YGL202W].
- ATP + H+ + L-2-aminoadipate + NADPH → AMP + diphosphate + L-allysine + NADP(+) in the cytoplasm. L-aminoadipate-semialdehyde dehydrogenase (NADPH), encoded by LYS2 [YBR115C] and LYS5 [YGL154C].